ubiquinol-8 biosynthesis (eukaryotic) in [Eubacterium] yurii
Subsystem of 39498.0 (lanl/friendlyNets), a genome-scale metabolic model of [Eubacterium] yurii. It holds 3 reactions.
The model file names no subsystems; reactions are grouped by the subsystem or pathway that their identifiers have in BiGG, VMH, KEGG or MetaCyc, so a group may be only a fragment of its pathway.

1. RXN-9277 (rxn25474_c0), EC 1.14.13.-
   NADPH + O2 + H+ + 3-Octaprenyl-4-hydroxybenzoate -> 3,4-dihydroxy-5-all-trans-octaprenylbenzoate + H2O + NADP  (cytosol)

2. 3-octaprenyl-4,5-dihydroxybenzoate methyltransferase (rxn22114_c0), EC 2.1.1.114
   S-Adenosyl-L-methionine + 3,4-dihydroxy-5-all-trans-octaprenylbenzoate -> S-Adenosyl-homocysteine + H+ + 3-(3,7,11,15,19,23-octamethyltetracosa-2,6,10,14,18,22-hexaenyl) -4-hydroxy-5-methoxy-benzoic acid  (cytosol)

3. RXN-9283 (rxn25479_c0), EC 4.1.1.-
   3-(3,7,11,15,19,23-octamethyltetracosa-2,6,10,14,18,22-hexaenyl) -4-hydroxy-5-methoxy-benzoic acid + H+ -> CO2 + 2-Octaprenyl-6-methoxyphenol  (cytosol)